Lactobacillus plantarum strain E2C2 (Tjmoutinho/Lactobacillus), a genome-scale metabolic model of Lactiplantibacillus plantarum: subsystems with one or two reactions
The model file names no subsystems; reactions are grouped by the subsystem or pathway that their identifiers have in BiGG, VMH, KEGG or MetaCyc, so a group may be only a fragment of its pathway.

Biosynthesis of siderophore group nonribosomal peptides
- H2O + Isochorismate => Pyruvate + 2,3-Dihydroxy-2,3-dihydrobenzoate in the cytosol. Isochorismate pyruvate-hydrolase (EC 3.3.2.1), encoded by 1590_._193_._peg_._1329.

Limonene and pinene degradation
- H2O + NAD + trans-2-Methyl-5-isopropylhexa-2,5-dienal <=> NADH + 2 H+ + trans-2-Methyl-5-isopropylhexa-2,5-dienoic acid in the cytosol. trans-2-Methyl-5-isopropylhexa-2,5-dienal dehydrogenase (EC 1.2.1.-), encoded by 1590_._193_._peg_._2852.
- H2O + NAD + cis-2-Methyl-5-isopropylhexa-2,5-dienal <=> NADH + 2 H+ + cis-2-Methyl-5-isopropylhexa-2,5-dienoic acid in the cytosol. cis-2-Methyl-5-isopropylhexa-2,5-dienal dehydrogenase (EC 1.2.1.-), encoded by 1590_._193_._peg_._2852.

S-adenosyl-L-methionine cycle I
- S-Ribosylhomocysteine => Homocysteine + 4-5-dihydroxy-2-3-pentanedione in the cytosol. S-ribosylhomocysteine lyase (EC 4.4.1.21), encoded by 1590_._193_._peg_._812.

homospermidine biosynthesis
- Putrescine + Spermidine <=> 1,3-Propanediamine + Homospermidine in the cytosol. Spermidine:putrescine 4-aminobutyltransferase (propane-1,3-diamine-forming) (EC 2.5.1.44, 2.5.1.45), encoded by 1590_._193_._peg_._2806.

Phenylalanine metabolism
- H2O + H+ + 2-Phenylacetamide <=> NH3 + PACT in the cytosol. 2-phenylacetamide amidohydrolase (EC 3.5.1.4), encoded by 1590_._193_._peg_._508.
- NAD + CoA + Acetaldehyde <=> NADH + Acetyl-CoA + H+ in the cytosol. acetaldehyde:NAD+ oxidoreductase (CoA-acetylating) (EC 1.2.1.10), encoded by 1590_._193_._peg_._103 or 1590_._193_._peg_._420.

(aminomethyl)phosphonate degradation
- H2O + PPi => 2 Phosphate + H+ in the cytosol. diphosphate phosphohydrolase (EC 3.6.1.1), encoded by 1590_._193_._peg_._3021.

Tropane, piperidine and pyridine alkaloid biosynthesis
- 2 Putrescine <=> NH3 + Homospermidine in the cytosol. Putrescine:putrescine 4-aminobutyltransferase (ammonia-forming) (EC 2.5.1.44), encoded by 1590_._193_._peg_._2806.

pyruvate fermentation to opines
- H2O + NAD + beta-Alanopine <=> NADH + Pyruvate + H+ + beta-Alanine in the cytosol. N-(D-1-carboxyethyl)-beta-alanine:NAD+ oxidoreductase (beta-alanine-forming) (EC 1.5.1.26), encoded by 1590_._193_._peg_._2994.

L-proline biosynthesis II (from arginine)
- H2O + 2 H+ + Citrulline <=> CO2 + NH3 + Ornithine in the cytosol. L-Citrulline N5-carbamoyldihydrolase (EC 3.5.1.20), encoded by 1590_._193_._peg_._1 or 1590_._193_._peg_._181 or 1590_._193_._peg_._2851 or 1590_._193_._peg_._3229 or 1590_._193_._peg_._3353.

poly(ribitol phosphate) wall teichoic acid biosynthesis I (B. subtilis)
- UDP-N-acetyl-D-mannosamine + Undecaprenyl diphospho N-acetyl-glucosamine <=> UDP + N-Acetyl-beta-D-mannosaminyl-1,4-N-acetyl-D- glucosaminyldiphosphoundecaprenol in the cytosol. UDP-N-acetyl-D-mannosamine:N-acetyl-beta-D-glucosaminyldiphosphoundecaprenol beta-1,4-N-acetylmannosaminyltransferase (EC 2.4.1.187), encoded by 1590_._193_._peg_._921.

fructan biosynthesis
- 2 Sucrose <=> D-Glucose + 1F-beta-D-Fructosylsucrose in the cytosol. sucrose:sucrose 1'-beta-D-fructosyltransferase (EC 2.4.1.99), encoded by 1590_._193_._peg_._2691 or 1590_._193_._peg_._922.

glycerol degradation I
- Glycerol [cytosol] <=> Glycerol [extracellular]. glycerol transport in/out via diffusion reversible, encoded by 1590_._193_._peg_._2108 or 1590_._193_._peg_._217 or 1590_._193_._peg_._270 or 1590_._193_._peg_._3279 or 1590_._193_._peg_._458.

citrate lyase activation
- ATP + Dephospho-CoA <=> Adenine + 2'-(5''-triphosphoribosyl)-3'-dephospho-CoA in the cytosol. ATP:3'-dephospho-CoA 5-triphosphoribosyltransferase (EC 2.4.2.52, 2.7.8.25), encoded by 1590_._193_._peg_._673.

Clavulanic acid biosynthesis
- L-Arginine + Glyceraldehyde3-phosphate <=> Phosphate + H+ + L-N2-(2-Carboxyethyl)arginine in the cytosol. rxn03762 (EC 2.5.1.66), encoded by 1590_._193_._peg_._557 or 1590_._193_._peg_._661.

Synthesis and degradation of ketone bodies
- H2O + Acetyl-CoA + Acetoacetyl-CoA => CoA + H+ + HMG-CoA in the cytosol. acetyl-CoA:acetoacetyl-CoA C-acetyltransferase (thioester-hydrolysing, carboxymethyl-forming) (EC 2.3.3.10, 4.1.3.5), encoded by 1590_._193_._peg_._3557.

Arachidonic acid metabolism
- 2 GSH + 15(S)-HPETE <=> H2O + Oxidized glutathione + 15(S)-HETE in the cytosol. Glutathione: 15-HPETE oxidoreductase (EC 1.11.1.9), encoded by 1590_._193_._peg_._316.
- 2 GSH + 5(S)-HPETE <=> H2O + Oxidized glutathione + 5-HETE in the cytosol. Glutathione: 5-HPETE oxidoreductase (EC 1.11.1.9), encoded by 1590_._193_._peg_._316.

Ether lipid metabolism
- CMP + 2 H+ + Plasmenylethanolamine <=> CDPethanolamine + 1-Alkenyl-2-acylglycerol in the cytosol. rxn07261 (EC 2.7.8.1), encoded by 1590_._193_._peg_._3669.
- CDPethanolamine + 1-Alkyl-2-acylglycerol <=> CMP + 2 H+ + 1-Alkyl-2-acylglycerophosphoethanolamine in the cytosol. CDPethanolamine:1-alkyl-2-acylglycerol ethanolaminephosphotransferase (EC 2.7.8.1), encoded by 1590_._193_._peg_._3669.

Lipoic acid metabolism
- ATP + Lipoate <=> PPi + Lipoyl-AMP in the cytosol. ATP:lipoate adenylyltransferase (EC 2.7.7.63), encoded by 1590_._193_._peg_._2727 or 1590_._193_._peg_._2799.

succinoglycan biosynthesis
- UDP-galactose + Undecaprenylphosphate <=> UMP + alpha-D-Galactosyl-diphosphoundecaprenol in the cytosol. UDP galactose:undecaprenyl-phosphate galactose phosphotransferase (EC 2.7.8.6), encoded by 1590_._193_._peg_._1910 or 1590_._193_._peg_._2043 or 1590_._193_._peg_._3592.

Polycyclic aromatic hydrocarbon degradation
- H2O + NAD + 1-Hydroxy-2-naphthaldehyde <=> NADH + 2 H+ + 1-Hydroxy-2-naphthoate in the cytosol. rxn03921 (EC 1.2.1.-), encoded by 1590_._193_._peg_._2852.
- H2O + NAD + o-Formylbenzoic acid <=> NADH + 2 H+ + Phthalate in the cytosol. 2-formylbenzoate:NAD+ oxidoreductase (EC 1.2.1.78), encoded by 1590_._193_._peg_._2852.

Chloroalkane and chloroalkene degradation
- NAD + trans-3-Chloro-2-propene-1-ol <=> NADH + H+ + 3-Chloroallyl aldehyde in the cytosol. trans-3-Chloro-2-propene-1-ol:NAD+ oxidoreductase (EC 1.1.1.1), encoded by 1590_._193_._peg_._103 or 1590_._193_._peg_._1332 or 1590_._193_._peg_._1606 or 1590_._193_._peg_._1751 or 1590_._193_._peg_._420.
- NAD + cis-3-Chloro-2-propene-1-ol <=> NADH + H+ + cis-3-Chloroallyl aldehyde in the cytosol. cis-3-Chloro-2-propene-1-ol:NAD+ oxidoreductase (EC 1.1.1.1), encoded by 1590_._193_._peg_._103 or 1590_._193_._peg_._1332 or 1590_._193_._peg_._1606 or 1590_._193_._peg_._1751 or 1590_._193_._peg_._420.

Flavone and flavonol biosynthesis
- S-Adenosyl-L-methionine + Apigenin <=> S-Adenosyl-homocysteine + H+ + Acacetin in the cytosol. S-Adenosyl-L-methionine:5,7,4'-trihydroxyflavone 4'-O-methyltransferase (EC 2.1.1.75), encoded by 1590_._193_._peg_._1172 or 1590_._193_._peg_._3143.

Butanoate metabolism
- ACTN <=> (S)-Acetoin in the cytosol. (R)-Acetoin racemase (EC 5.1.2.4), encoded by 1590_._193_._peg_._2357.

rubber biosynthesis
- Isopentenyldiphosphate + Farnesyldiphosphate => PPi + H+ + trans,trans,cis-Geranylgeranyl diphosphate in the cytosol. Farnesyl diphosphate:Isopentenyl diphosphate farnesyl cistransferase (EC 2.5.1.-), encoded by 1590_._193_._peg_._1075.

Nitrogen metabolism
- H2O + NADP + Nitrite <=> NADPH + H+ + Nitrate in the cytosol. nitrite:NADP+ oxidoreductase (EC 1.7.1.2, 1.7.1.3), encoded by 1590_._193_._peg_._1975.

sophoraflavanone G biosynthesis
- DMAPP + Leachianone G <=> PPi + H+ + Sophoraflavanone G in the cytosol. dimethylallyl-diphosphate:leachianone-G 2''-dimethylallyltransferase (EC 2.5.1.71), encoded by 1590_._193_._peg_._2397.

galactitol degradation
- NAD + Galactitol 1-phosphate <=> NADH + L-Tagatose 6-phosphate in the cytosol. galactitol-1-phosphate:NAD+ oxidoreductase (EC 1.1.1.251), encoded by 1590_._193_._peg_._10.

glycerol degradation V
- Phosphoenolpyruvate + Glycerone <=> Pyruvate + Glycerone-phosphate in the cytosol. Phosphoenolpyruvate:glycerone phosphotransferase (EC 2.7.1.121), encoded by 1590_._193_._peg_._269 or 1590_._193_._peg_._269 or 1590_._193_._peg_._268 or (1590_._193_._peg_._266 or 1590_._193_._peg_._267).

Fatty Acid Degradation
- NAD + 1-Alcohol <=> NADH + H+ + RCHO in the cytosol. primary_alcohol:NAD+ oxidoreductase (EC 1.1.1.1, 1.1.1.71), encoded by 1590_._193_._peg_._103 or 1590_._193_._peg_._1332 or 1590_._193_._peg_._1606 or 1590_._193_._peg_._1751 or 1590_._193_._peg_._420.
- 2 Acetyl-CoA => CoA + Acetoacetyl-CoA in the cytosol. Acetyl-CoA:acetyl-CoA C-acetyltransferase (EC 2.3.1.9), no gene assigned.

heterolactic fermentation
- NAD + 6-Phospho-D-gluconate <=> NADH + CO2 + D-Ribulose5-phosphate in the cytosol. rxn11040 (EC 1.1.1.343, 1.1.1.44), encoded by 1590_._193_._peg_._2024 or 1590_._193_._peg_._2436.

ATP biosynthesis
- ADP [cytosol] + Phosphate [cytosol] + 4 H+ [extracellular] <=> H2O [cytosol] + ATP [cytosol] + 3 H+ [cytosol]. F(1)-ATPase (EC 3.6.3.14, 7.1.2.2), encoded by 1590_._193_._peg_._662 and 1590_._193_._peg_._663 and 1590_._193_._peg_._664 and 1590_._193_._peg_._665.

D-Alanine metabolism
- L-Alanine <=> D-Alanine in the cytosol. alanine racemase (EC 5.1.1.1), encoded by 1590_._193_._peg_._568 or (1590_._193_._peg_._2451 or 1590_._193_._peg_._2452).
- ATP + 2 D-Alanine => ADP + Phosphate + H+ + Ala-Ala in the cytosol. D-AlanineD-Alanine ligase (ADP-forming) (EC 6.3.2.4), no gene assigned.

Lipopolysaccharide biosynthesis
- CTP + KDO => PPi + H+ + CMP-KDO in the cytosol. CTP:3-deoxy-D-manno-octulosonate cytidylyltransferase (EC 2.7.7.38), encoded by 1590_._193_._peg_._1076.

superpathway of methylglyoxal degradation
- D-Lactate + Ubiquinone-8 => Pyruvate + Ubiquinol-8 in the cytosol. D-lactate dehydrogenase (EC 1.1.-.-, 1.1.2.4, 1.1.5.-), encoded by 1590_._193_._peg_._3478 or 1590_._193_._peg_._3549.

aerobic respiration I (cytochrome c)
- NADH + H+ + Ubiquinone-8 => NAD + Ubiquinol-8 in the cytosol. dihydronicotinamide adenine dinucleotide-coenzyme Q reductase (EC 1.6.5.2, 1.6.5.3, 1.6.5.9), encoded by 1590_._193_._peg_._403.

dibenzothiophene desulfurization
- H2O + 2'-Hydroxybiphenyl-2-sulfinate <=> Sulfite + 2-Biphenylol in the cytosol. 2'-hydroxybiphenyl-2-sulfinate sulfohydrolase (EC 3.13.1.3), encoded by 1590_._193_._peg_._273 or 1590_._193_._peg_._288 or 1590_._193_._peg_._291.

lactose degradation II
- H2O + 3-Ketolactose <=> beta-D-Glucose + 3-Keto-beta-D-galactose in the cytosol. 3-Ketolactose galactohydrolase (EC 3.2.1.23), encoded by 1590_._193_._peg_._3304.

Carotenoid biosynthesis
- Violaxanthin <=> Neoxanthin in the cytosol. violaxanthin-neoxanthin isomerase (epoxide-opening) (EC 5.3.99.9), encoded by 1590_._193_._peg_._1013 or 1590_._193_._peg_._1168 or 1590_._193_._peg_._1411 or 1590_._193_._peg_._1437 or 1590_._193_._peg_._2281.
- 9'-cis-Neoxanthin <=> 9-cis-Violaxanthin in the cytosol. violaxanthin-neoxanthin isomerase (epoxide-opening) (EC 5.3.99.9), encoded by 1590_._193_._peg_._1013 or 1590_._193_._peg_._1168 or 1590_._193_._peg_._1411 or 1590_._193_._peg_._1437 or 1590_._193_._peg_._2281.

Cyanoamino acid metabolism
- (Z)-Phenylacetaldehyde oxime <=> H2O + Benzyl cyanide in the cytosol. (Z)-phenylacetaldehyde-oxime hydro-lyase (EC 4.99.1.7), encoded by 1590_._193_._peg_._568.

ophiobolin F biosynthesis
- Isopentenyldiphosphate + Geranylgeranyl diphosphate => PPi + H+ + pendp in the cytosol. geranylgeranyl-diphosphate:isopentenyl-diphosphate transtransferase (EC 2.5.1.81), encoded by (1590_._193_._peg_._2147 or 1590_._193_._peg_._2211) or 1590_._193_._peg_._2210.

Metabolism of xenobiotics by cytochrome P450
- NADH + H+ + Chloral hydrate <=> H2O + NAD + Trichloroethanol in the cytosol. Trichloroethanol:NAD+ oxidoreductase (EC 1.1.1.1), encoded by 1590_._193_._peg_._103 or 1590_._193_._peg_._1332 or 1590_._193_._peg_._1606 or 1590_._193_._peg_._1751 or 1590_._193_._peg_._420.

Glycosphingolipid biosynthesis - ganglio series
- CMP-N-acetylneuraminate + GM3 <=> CMP + H+ + GD3 in the cytosol. CMP-N-acetylneuraminate:alpha-N-acetylneuraminyl-2,3-beta-D-galactoside alpha-2,8-N-acetylneuraminyltransferase (EC 2.4.99.8), encoded by 1590_._193_._peg_._2375.
- H2O + GM1 <=> Galactose + GM2 in the cytosol. D-Galactosyl-N-acetyl-D-galactosaminyl-(N-acetylneuraminyl)-D- galactosyl-D-glucosylceramide galactohydrolase (EC 3.2.1.23), encoded by 1590_._193_._peg_._3304.

Benzoate degradation
- H+ + 4-Carboxymuconolactone => CO2 + 3-oxoadipate-enol-lactone in the cytosol. 4-Carboxymuconolactone carboxy-lyase (EC 4.1.1.44), encoded by 1590_._193_._peg_._1383 or 1590_._193_._peg_._1770.
- H2O + NADP + CO2 + Quinol => NADPH + O2 + 2 H+ + 4-Hydroxybenzoate in the cytosol. 4-hydroxybenzoate,NADPH:oxygen oxidoreductase (1-hydroxylating, decarboxylating) (EC 1.14.13.64), no gene assigned.

L-methionine salvage from L-homocysteine
- Homocysteine + S-Methyl-L-methionine <=> 2 L-Methionine + H+ in the cytosol. S-methylmethionine homocysteine transmethylase (EC 2.1.1.10), encoded by 1590_._193_._peg_._1258.

Zeatin biosynthesis
- ATP + DMAPP <=> PPi + H+ + Isopentenyl-ATP in the cytosol. 2-Isopentenyl-diphosphate:ATP delta2-isopentenyltransferase (EC 2.5.1.-, 2.5.1.112), encoded by 1590_._193_._peg_._1870.
- ADP + DMAPP <=> PPi + H+ + Isopentenyl-ADP in the cytosol. 2-Isopentenyl-diphosphate:ADP delta2-isopentenyltransferase (EC 2.5.1.-, 2.5.1.112), encoded by 1590_._193_._peg_._1870.

L-lysine biosynthesis V
- NADPH + H+ + N2-Acetyl-L-aminoadipyl-delta-phosphate => NADP + Phosphate + N2-Acetyl-L-aminoadipate semialdehyde in the cytosol. rxn04658 (EC 1.2.1.-), encoded by 1590_._193_._peg_._2852.

Sesquiterpenoid and triterpenoid biosynthesis
- Farnesyldiphosphate <=> PPi + H+ + alpha-Farnesene in the cytosol. (2E,6E)-farnesyl-diphosphate lyase [(3E,6E)-alpha-farnesene-forming] (EC 4.2.3.46), encoded by 1590_._193_._peg_._1089.

superpathway of cytosolic glycolysis (plants), pyruvate dehydrogenase and TCA cycle
- NAD + CoA + 2-Oxoglutarate <=> NADH + CO2 + Succinyl-CoA in the cytosol. 2-Oxoglutarate dehydrogenase complex (EC 1.2.1.M9, 1.2.4.2, 1.8.1.4), encoded by 1590_._193_._peg_._1988.

Drug metabolism - other enzymes
- PRPP + 5-FU <=> PPi + 5-Fluorouridine monophosphate in the cytosol. 5-fluorouridine monophosphate:diphosphate phospho-alpha-D-ribosyl-transferase (EC 2.4.2.10), encoded by 1590_._193_._peg_._2736.
- H2O + H+ + 5'-Deoxy-5-fluorocytidine <=> NH3 + Doxifluridine in the cytosol. 5'-deoxy-5-fluorocytidine aminohydrolase (EC 3.5.4.5), encoded by 1590_._193_._peg_._2378.

Styrene degradation
- H2O + Acrylamide => NH3 + Acrylate in the cytosol. AMID5 (EC 3.5.1.4), encoded by 1590_._193_._peg_._508.

C5-Branched dibasic acid metabolism
- CO2 + 2-Oxobutyrate <=> H+ + Methyloxaloacetate in the cytosol. methyloxaloacetate carboxy-lyase (2-oxobutanoate-forming) (EC 4.1.1.3), encoded by 1590_._193_._peg_._3108.

Tyrosine metabolism
- O2 + 2 p-hydroxyphenylpyruvate <=> 2 CO2 + 2 4-Hydroxyphenylacetate in the cytosol. 4-Hydroxyphenylpyruvate:oxygen oxidoreductase (decarboxylating) (EC 1.2.3.13), encoded by 1590_._193_._peg_._2810 or 1590_._193_._peg_._34 or 1590_._193_._peg_._3497 or 1590_._193_._peg_._3499 or 1590_._193_._peg_._35 or 1590_._193_._peg_._37.
- NAD + 3,4-Dihydroxyphenylethyleneglycol <=> NADH + H+ + 3,4-Dihydroxymandelaldehyde in the cytosol. 3,4-Dihydroxyphenylethyleneglycol:NAD+ oxidoreductase (EC 1.1.1.1), encoded by 1590_._193_._peg_._103 or 1590_._193_._peg_._1332 or 1590_._193_._peg_._1606 or 1590_._193_._peg_._1751 or 1590_._193_._peg_._420.

sedoheptulose bisphosphate bypass
- ATP + Sedoheptulose7-phosphate <=> ADP + H+ + Sedoheptulose 1,7-bisphosphate in the cytosol. ATP:Sedoheptulose 7-phosphate 1-phosphotransferase (EC 2.7.1.11), encoded by 1590_._193_._peg_._2969 or (1590_._193_._peg_._1284 or 1590_._193_._peg_._2251).

pentose phosphate pathway (oxidative branch) I
- NADP + D-glucose-6-phosphate <=> NADPH + H+ + 6-phospho-D-glucono-1-5-lactone in the cytosol. D-glucose-6-phosphate:NADP+ 1-oxidoreductase (EC 1.1.1.363, 1.1.1.49), encoded by 1590_._193_._peg_._2770.

superpathway of pentose and pentitol degradation
- D-Arabinonate <=> H2O + 2-Dehydro-3-deoxy-D-xylonate in the cytosol. D-Arabinonate hydro-lyase (EC 4.2.1.5), encoded by 1590_._193_._peg_._245.

L-leucine degradation I
- NAD + CoA + 4MOP => NADH + CO2 + Isovaleryl-CoA in the cytosol. 4-methyl-2-oxopentanoate:NAD+ oxidoreductase (CoA-mehtylpropanoylating) (EC 1.2.1.25), no gene assigned.

enterobacterial common antigen biosynthesis
- UDP-N-acetylglucosamine + Undecaprenylphosphate => UMP + Undecaprenyl diphospho N-acetyl-glucosamine in the cytosol. UDP-N-acetyl-D-glucosamine:undecaprenyl-phosphate N-acetyl-D-glucosamine phosphotransferase (EC 2.7.8.33), no gene assigned.

superpathway of ergosterol biosynthesis I
- NADP + 2 PPi + H+ + Supraene => NADPH + 2 Farnesyldiphosphate in the cytosol. Squalene synthase (EC 2.5.1.21), no gene assigned.

L-isoleucine degradation I
- NAD + CoA + 3MOP => NADH + CO2 + 2-Methylbutyryl-CoA in the cytosol. (S)-3-methyl-2-oxopentanoate:NAD+ 2-oxidoreductase (CoA-methylbutanoylating) (EC 1.2.1.-, 1.2.1.25), no gene assigned.